Pantothenate and CoA biosynthesis in Borrelia miyamotoi LB-2001
Subsystem of KBase model GCF_000445425.4, a genome-scale metabolic model of Borrelia miyamotoi LB-2001. It holds 12 reactions and 5 genes.
The model file names no subsystems; reactions are grouped by the subsystem or pathway that their identifiers have in BiGG, VMH, KEGG or MetaCyc, so a group may be only a fragment of its pathway.

reaction | equation | compartment | EC | gene rule | PMID
rxn06023_c0: CoA:apo-[acyl-carrier-protein] pantetheinephosphotransferase | CoA + apo-ACP <-> Adenosine 3-5-bisphosphate + ACP | cytosol | 2.7.8.-, 2.7.8.7 | I871_RS00045 | -
rxn12510_c0: ATP:pantothenate 4'-phosphotransferase | ATP + PAN <-> ADP + H+ + 4-phosphopantothenate | cytosol | 2.7.1.33 | I871_RS02575 | -
rxn09177_c0: (R)-4'-Phosphopantothenate:L-cysteine ligase | CTP + L-Cysteine + 4-phosphopantothenate -> PPi + CMP + 2 H+ + (R)-4'-Phosphopantothenoyl-L-cysteine | cytosol | 6.3.2.5 | I871_RS04035 | -
rxn02341_c0: N-[(R)-4'-Phosphopantothenoyl]-L-cysteine carboxy-lyase | H+ + (R)-4'-Phosphopantothenoyl-L-cysteine -> CO2 + Phosphopantetheine | cytosol | 4.1.1.36 | I871_RS04035 | -
rxn02175_c0: ATP:pantetheine-4'-phosphate adenylyltransferase | ATP + Phosphopantetheine <-> PPi + Dephospho-CoA | cytosol | 2.7.7.3 | I871_RS03450 | -
rxn00100_c0: ATP:dephospho-CoA 3'-phosphotransferase | ATP + Dephospho-CoA -> ADP + CoA + H+ | cytosol | 2.7.1.24 | I871_RS02685 | -
rxn12512_c0: (R)-4'-Phosphopantothenate:L-cysteine ligase | ATP + L-Cysteine + 4-phosphopantothenate -> PPi + AMP + 2 H+ + (R)-4'-Phosphopantothenoyl-L-cysteine | cytosol | 6.3.2.5, 6.3.2.51 | I871_RS04035 | -
rxn00003_c0: pyruvate:pyruvate acetaldehydetransferase (decarboxylating) | 2 Pyruvate + H+ -> CO2 + ALCTT | cytosol | 2.2.1.6 | - | -
rxn02186_c0: 2,3-Dihydroxy-3-methylbutanoate:NADP+ oxidoreductase (isomerizing) | NADPH + H+ + ALCTT -> NADP + 2,3-Dihydroxy-isovalerate | cytosol | 1.1.1.86 | - | -
rxn00898_c0: 2,3-Dihydroxy-3-methylbutanoate hydro-lyase | 2,3-Dihydroxy-isovalerate -> H2O + 3-Methyl-2-oxobutanoate | cytosol | 4.2.1.9 | - | -
rxn00912_c0: 5,10-Methylenetetrahydrofolate:3-methyl-2-oxobutanoate hydroxymethyltransferase | H2O + 3-Methyl-2-oxobutanoate + 5-10-Methylenetetrahydrofolate -> Tetrahydrofolate + 2-Dehydropantoate | cytosol | 2.1.2.11 | - | -
rxn01790_c0: (R)-Pantoate:NADP+ 2-oxidoreductase | NADPH + H+ + 2-Dehydropantoate -> NADP + Pantoate | cytosol | 1.1.1.169 | - | -

Genes: I871_RS04035, I871_RS02685, I871_RS03450, I871_RS00045, I871_RS02575